Pathway: Metabolic pathways - Lysobacter firmicutimachus (part 3 of 3)
KEGG pathway lfh01100
Organism: Lysobacter firmicutimachus (Prokaryotes > Bacteria > other Gammaproteobacteria > Lysobacter)
Projected from a reference pathway through KEGG orthologs, so not all of it need apply to this organism.
Only part of this genome's gene assignments is listed here.

## Further reactions
Phosphatidylserine <=> Phosphatidylethanolamine. Phosphatidylserine <=> Phosphatidylethanolamine + CO2 (R02055, EC 4.1.1.65). Catalysed by phosphatidylserine decarboxylase: asd (ABU614_16160).
L-Arogenate <=> L-Phenylalanine. L-Arogenate <=> L-Phenylalanine + H2O + CO2 (R00691, EC 4.2.1.51). Catalysed by chorismate mutase / prephenate dehydratase: pheA.
O-Acetyl-L-serine + Hydrogen sulfide <=> L-Cysteine. O-Acetyl-L-serine + Hydrogen sulfide <=> L-Cysteine + Acetate (R00897, EC 2.5.1.47). Catalysed by cysteine synthase: cysK (ABU614_00600), cysK (ABU614_22880).
gamma-L-Glutamyl-L-cysteine <=> Glutathione. ATP + gamma-L-Glutamyl-L-cysteine + Glycine <=> ADP + Orthophosphate + Glutathione (R00497, EC 6.3.2.3). Catalysed by glutathione synthase: gshB (ABU614_01725).
Ubiquinone + NADH + H+ => Ubiquinol + NAD+. Ubiquinone + NADH + H+ + 4 H+ <=> Ubiquinol + NAD+ + 4 H+ (R11945, EC 7.1.1.2). Catalysed by NADH-quinone oxidoreductase subunit E: nuoE (ABU614_19390); NADH-quinone oxidoreductase subunit F: nuoF (ABU614_19385); NADH-quinone oxidoreductase subunit H: nuoH (ABU614_19375); NADH-quinone oxidoreductase subunit I: nuoI (ABU614_19370); NADH-quinone oxidoreductase subunit K: nuoK (ABU614_19360); NADH-quinone oxidoreductase subunit L: nuoL (ABU614_19355); NADH-quinone oxidoreductase subunit N: nuoN (ABU614_19345).
2-Oxoadipate <=> Glutaryl-CoA. 2-Oxoadipate + CoA + NAD+ <=> Glutaryl-CoA + CO2 + NADH + H+ (R01933, EC 1.2.1.-). Catalysed by dihydrolipoyl dehydrogenase: lpdA; 2-oxoglutarate dehydrogenase E2 component (dihydrolipoamide succinyltransferase): sucB.
Malonyl-[acyl-carrier protein] + Hexadecanoyl-[acp] <=> 3-Oxostearoyl-[acp]. Hexadecanoyl-[acp] + Malonyl-[acyl-carrier protein] <=> 3-Oxostearoyl-[acp] + Acyl-carrier protein + CO2 (R07762, EC 2.3.1.179). Catalysed by 3-oxoacyl-[acyl-carrier-protein] synthase II: fabF.
Pantetheine 4'-phosphate <=> Dephospho-CoA. Dephospho-CoA + H2O <=> Pantetheine 4'-phosphate + AMP (R03036, EC 3.6.1.9). Catalysed by nucleoside triphosphate diphosphatase: mazG (ABU614_01645).
Poly-beta-hydroxybutyrate <=> (R)-3-((R)-3-Hydroxybutanoyloxy)butanoate. Poly-beta-hydroxybutyrate + H2O <=> Poly[(R)-3-hydroxybutanoate]x + (R)-3-((R)-3-Hydroxybutanoyloxy)butanoate (R05118, EC 3.1.1.75). Catalysed by poly(3-hydroxybutyrate) depolymerase: phaZ (ABU614_13135).
L-Glutamate <=> L-Glutamine. L-Glutamine + H2O <=> L-Glutamate + Ammonia (R00256, EC 6.3.5.5). Catalysed by carbamoyl-phosphate synthase large subunit: carB; carbamoyl-phosphate synthase small subunit: carA.
2-Oxoglutarate <=> L-Glutamate. 2 L-Glutamate + NADP+ <=> L-Glutamine + 2-Oxoglutarate + NADPH + H+ (R00114, EC 1.4.1.13). Catalysed by glutamate synthase (NADPH) large chain: gltB.
L-Glutamate <=> (S)-1-Pyrroline-5-carboxylate. (S)-1-Pyrroline-5-carboxylate + NAD+ + 2 H2O <=> L-Glutamate + NADH + H+ (R00707, EC 1.2.1.88). Catalysed by RHH-type transcriptional regulator, proline utilization regulon repressor / proline dehydrogenase / delta 1-pyrroline-5-carboxylate dehydrogenase: putA.
Glyoxylate <=> Glycolate. Glycolate + NADP+ <=> Glyoxylate + NADPH + H+ (R00465, EC 1.1.1.79). Catalysed by glyoxylate/hydroxypyruvate/2-ketogluconate reductase: ABU614_16180.
L-erythro-4-Hydroxyglutamate <=> L-1-Pyrroline-3-hydroxy-5-carboxylate. L-1-Pyrroline-3-hydroxy-5-carboxylate + NAD+ + 2 H2O <=> L-erythro-4-Hydroxyglutamate + NADH + H+ (R04444, EC 1.2.1.88). Catalysed by RHH-type transcriptional regulator, proline utilization regulon repressor / proline dehydrogenase / delta 1-pyrroline-5-carboxylate dehydrogenase: putA.
L-erythro-4-Hydroxyglutamate <=> L-1-Pyrroline-3-hydroxy-5-carboxylate. L-1-Pyrroline-3-hydroxy-5-carboxylate + NADP+ + 2 H2O <=> L-erythro-4-Hydroxyglutamate + NADPH + H+ (R04445, EC 1.2.1.88). Catalysed by RHH-type transcriptional regulator, proline utilization regulon repressor / proline dehydrogenase / delta 1-pyrroline-5-carboxylate dehydrogenase: putA.
L-erythro-4-Hydroxyglutamate <=> L-4-Hydroxyglutamate semialdehyde. L-erythro-4-Hydroxyglutamate + NADH + H+ <=> L-4-Hydroxyglutamate semialdehyde + NAD+ + H2O (R05051, EC 1.2.1.88). Catalysed by RHH-type transcriptional regulator, proline utilization regulon repressor / proline dehydrogenase / delta 1-pyrroline-5-carboxylate dehydrogenase: putA.
Glycine <=> L-2-Amino-3-oxobutanoic acid. Acetyl-CoA + Glycine <=> CoA + L-2-Amino-3-oxobutanoic acid (R00371, EC 2.3.1.29). Catalysed by glycine C-acetyltransferase: kbl (ABU614_12620).
Acetate <=> Acetyl adenylate. ATP + Acetate <=> Diphosphate + Acetyl adenylate (R00316, EC 6.2.1.1). Catalysed by acetyl-CoA synthetase: acs.
Acetyl adenylate <=> Acetyl-CoA. Acetyl adenylate + CoA <=> AMP + Acetyl-CoA (R00236, EC 6.2.1.1). Catalysed by acetyl-CoA synthetase: acs.
Pyruvate <=> Acetyl-CoA. Pyruvate + CoA + NAD+ <=> Acetyl-CoA + CO2 + NADH + H+ (R00209, EC 1.2.1.104). Catalysed by pyruvate dehydrogenase E1 component: aceE (ABU614_03725); dihydrolipoyl dehydrogenase: lpdA; pyruvate dehydrogenase E2 component (dihydrolipoyllysine-residue acetyltransferase): aceF (ABU614_03150).
Phosphoenolpyruvate <=> Pyruvate. Nucleoside triphosphate + Pyruvate <=> NDP + Phosphoenolpyruvate (R02320, EC 2.7.1.40). Catalysed by pyruvate kinase: pyk.
2-Oxoglutarate <=> Succinyl-CoA. 2-Oxoglutarate + CoA + NAD+ <=> Succinyl-CoA + CO2 + NADH + H+ (R08549, EC 1.2.1.105). Catalysed by dihydrolipoyl dehydrogenase: lpdA; 2-oxoglutarate dehydrogenase E2 component (dihydrolipoamide succinyltransferase): sucB.
L-Phenylalanine <=> 2-Phenylacetamide. L-Phenylalanine + Oxygen <=> 2-Phenylacetamide + CO2 (R00698, EC 1.11.1.21). Catalysed by catalase-peroxidase: katG (ABU614_20690).
4-Coumaryl alcohol <=> p-Hydroxyphenyl lignin (R04007, EC 1.11.1.21). Catalysed by catalase-peroxidase: katG.
Coniferyl alcohol <=> Guaiacyl lignin (R02596, EC 1.11.1.21). Catalysed by catalase-peroxidase: katG.
Sinapyl alcohol <=> Syringyl lignin (R03919, EC 1.11.1.21). Catalysed by catalase-peroxidase: katG.
Itaconate <=> Itaconyl-CoA. ATP + Itaconate + CoA <=> ADP + Orthophosphate + Itaconyl-CoA (R02404, EC 6.2.1.5). Catalysed by succinyl-CoA synthetase alpha subunit: sucD; succinyl-CoA synthetase beta subunit: sucC.
GTP <=> GMP. GTP + H2O <=> GMP + Diphosphate (R00426, EC 3.6.1.9). Catalysed by nucleoside triphosphate diphosphatase: mazG.
GDP <=> GTP. GTP + Pyruvate <=> GDP + Phosphoenolpyruvate (R00430, EC 2.7.1.40). Catalysed by pyruvate kinase: pyk.
Xanthosine 5'-phosphate <=> Xanthosine. Xanthosine 5'-phosphate + H2O <=> Xanthosine + Orthophosphate (R02719, EC 3.1.3.5). Catalysed by 5'/3'-nucleotidase: surE.
Deoxyguanosine <=> dGMP. dGMP + H2O <=> Deoxyguanosine + Orthophosphate (R01968, EC 3.1.3.5). Catalysed by 5'/3'-nucleotidase: surE.
Tetrahydrofolate <=> 10-Formyltetrahydrofolate. L-Methionyl-tRNA + 10-Formyltetrahydrofolate <=> Tetrahydrofolate + N-Formylmethionyl-tRNA (R03940, EC 2.1.2.9). Catalysed by methionyl-tRNA formyltransferase: fmt (ABU614_08430).
AMP <=> Adenine. AMP + Diphosphate <=> Adenine + 5-Phospho-alpha-D-ribose 1-diphosphate (R00190, EC 2.4.2.7). Catalysed by adenine phosphoribosyltransferase: ABU614_01440.
ATP <=> AMP. ATP + H2O <=> AMP + Diphosphate (R00087, EC 3.6.1.9). Catalysed by nucleoside triphosphate diphosphatase: mazG.
dATP <=> dADP. dATP + Pyruvate <=> dADP + Phosphoenolpyruvate (R01138, EC 2.7.1.40). Catalysed by pyruvate kinase: pyk.
dAMP <=> Deoxyadenosine. dAMP + H2O <=> Deoxyadenosine + Orthophosphate (R02088, EC 3.1.3.5). Catalysed by 5'/3'-nucleotidase: surE.
Cob(I)yrinate a,c diamide <=> Adenosyl cobyrinate a,c diamide. Cob(I)yrinate a,c diamide + ATP <=> Adenosyl cobyrinate a,c diamide + Triphosphate (R05220, EC 2.5.1.17). Catalysed by cob(I)alamin adenosyltransferase: cobO.
1-(5'-Phosphoribosyl)-5-amino-4-imidazolecarboxamide <=> 5-Amino-4-imidazolecarboxyamide. 1-(5'-Phosphoribosyl)-5-amino-4-imidazolecarboxamide + Diphosphate <=> 5-Amino-4-imidazolecarboxyamide + 5-Phospho-alpha-D-ribose 1-diphosphate (R04378, EC 2.4.2.7). Catalysed by adenine phosphoribosyltransferase: ABU614_01440.
3-Methyl-2-oxobutanoic acid <=> [Dihydrolipoyllysine-residue (2-methylpropanoyl)transferase] S-(2-methylpropanoyl)dihydrolipoyllysine. 3-Methyl-2-oxobutanoic acid + Enzyme N6-(lipoyl)lysine <=> [Dihydrolipoyllysine-residue (2-methylpropanoyl)transferase] S-(2-methylpropanoyl)dihydrolipoyllysine + CO2 (R01701, EC 1.2.4.4). Catalysed by 2-oxoisovalerate dehydrogenase E1 component subunit alpha: pdhA.
2-Oxobutanoate <=> 2-(alpha-Hydroxypropyl)thiamine diphosphate. 2-Oxobutanoate + Thiamin diphosphate <=> 2-(alpha-Hydroxypropyl)thiamine diphosphate + CO2 (R10996, EC 1.2.4.4). Catalysed by 2-oxoisovalerate dehydrogenase E1 component subunit alpha: pdhA.
2-(alpha-Hydroxypropyl)thiamine diphosphate <=> Enzyme N6-(S-propyldihydrolipoyl)lysine. 2-(alpha-Hydroxypropyl)thiamine diphosphate + Enzyme N6-(lipoyl)lysine <=> Enzyme N6-(S-propyldihydrolipoyl)lysine + Thiamin diphosphate (R10997, EC 1.2.4.4). Catalysed by 2-oxoisovalerate dehydrogenase E1 component subunit alpha: pdhA.
(S)-3-Methyl-2-oxopentanoic acid <=> [Dihydrolipoyllysine-residue (2-methylpropanoyl)transferase] S-(2-methylbutanoyl)dihydrolipoyllysine. (S)-3-Methyl-2-oxopentanoic acid + Enzyme N6-(lipoyl)lysine <=> [Dihydrolipoyllysine-residue (2-methylpropanoyl)transferase] S-(2-methylbutanoyl)dihydrolipoyllysine + CO2 (R04225, EC 1.2.4.4). Catalysed by 2-oxoisovalerate dehydrogenase E1 component subunit alpha: pdhA.
CTP <=> CMP. CTP + H2O <=> CMP + Diphosphate (R00515, EC 3.6.1.9). Catalysed by nucleoside triphosphate diphosphatase: mazG.
CMP <=> Cytidine. CMP + H2O <=> Cytidine + Orthophosphate (R00511, EC 3.1.3.5). Catalysed by 5'/3'-nucleotidase: surE.
CDP <=> CMP. ATP + CMP <=> ADP + CDP (R00512, EC 2.7.4.25). Catalysed by CMP/dCMP kinase: cmk (ABU614_16570).
dCTP <=> dUTP. dCTP + H2O <=> dUTP + Ammonia (R02325, EC 3.5.4.13). Catalysed by dCTP deaminase: dcd (ABU614_20350).
dUDP <=> dUMP. ATP + dUMP <=> ADP + dUDP (R02098, EC 2.7.4.9). Catalysed by dTMP kinase: tmk.
Chitobiose <=> N-Acetyl-D-glucosamine. Chitobiose + H2O <=> 2 N-Acetyl-D-glucosamine (R00022, EC 3.2.1.52). Catalysed by beta-N-acetylhexosaminidase: nagZ (ABU614_14535).
Uroporphyrinogen I <=> Coproporphyrinogen I. Uroporphyrinogen I <=> Coproporphyrinogen I + 4 CO2 (R04972, EC 4.1.1.37). Catalysed by uroporphyrinogen decarboxylase: hemE.
UMP <=> UTP. UTP + H2O <=> UMP + Diphosphate (R00662, EC 3.6.1.9). Catalysed by nucleoside triphosphate diphosphatase: mazG.
UMP <=> Uridine. UMP + H2O <=> Uridine + Orthophosphate (R00963, EC 3.1.3.5). Catalysed by 5'/3'-nucleotidase: surE.
UMP <=> Uracil. UMP + Diphosphate <=> Uracil + 5-Phospho-alpha-D-ribose 1-diphosphate (R00966, EC 2.4.2.9). Catalysed by uracil phosphoribosyltransferase: upp (ABU614_21875).
Menaquinone <=> Menaquinol. Menaquinone + H+ + NADH <=> Menaquinol + NAD+ (R02964, EC 1.6.5.2). Catalysed by NAD(P)H dehydrogenase (quinone): wrbA (ABU614_12060), wrbA (ABU614_17835).
2-Polyprenyl-6-methoxyphenol <=> 2-Polyprenyl-6-methoxy-1,4-benzoquinone. 2-Polyprenyl-6-methoxyphenol + Oxygen <=> 2-Polyprenyl-6-methoxy-1,4-benzoquinone + H2O (R08773, EC 1.14.13.-). Catalysed by 2-octaprenyl-6-methoxyphenol hydroxylase: ubiH.
Links Ubiquinol and Ubiquinone. 2 Ubiquinol + Oxygen + 8 H+ <=> 2 Ubiquinone + 2 H2O + 8 H+ (R11335, EC 7.1.1.3). Catalysed by cytochrome o ubiquinol oxidase subunit I: cyoB (ABU614_17770).
UDP-N-acetylmuramoyl-L-alanyl-gamma-D-glutamyl-meso-2,6-diaminopimelate <=> UDP-N-acetylmuramoyl-L-alanyl-D-glutamyl-6-carboxy-L-lysyl-D-alanyl-D-alanine. ATP + UDP-N-acetylmuramoyl-L-alanyl-gamma-D-glutamyl-meso-2,6-diaminopimelate + D-Alanyl-D-alanine <=> ADP + Orthophosphate + UDP-N-acetylmuramoyl-L-alanyl-D-glutamyl-6-carboxy-L-lysyl-D-alanyl-D-alanine (R04617, EC 6.3.2.10). Catalysed by UDP-N-acetylmuramoyl-tripeptide--D-alanyl-D-alanine ligase: murF (ABU614_11605).
UDP-glucose <=> D-Glucose 1-phosphate. UDP-glucose + H2O <=> UMP + D-Glucose 1-phosphate (R00287, EC 3.6.1.9). Catalysed by nucleoside triphosphate diphosphatase: mazG.
3-Hydroxyanthranilate <=> Cinnavalininate. 2 3-Hydroxyanthranilate + 4 Oxygen <=> Cinnavalininate + 2 Superoxide + 2 Hydrogen peroxide + 2 H+ (R02670, EC 1.11.1.21). Catalysed by catalase-peroxidase: katG.
Nicotinate D-ribonucleotide <=> Deamino-NAD+. Deamino-NAD+ + H2O <=> AMP + Nicotinate D-ribonucleotide (R03004, EC 3.6.1.22, 3.6.1.9). Catalysed by NAD+ diphosphatase: nudC (ABU614_02835); nucleoside triphosphate diphosphatase: mazG.
Nicotinate D-ribonucleotide <=> Nicotinate D-ribonucleoside. Nicotinate D-ribonucleotide + H2O <=> Nicotinate D-ribonucleoside + Orthophosphate (R03346, EC 3.1.3.5). Catalysed by 5'/3'-nucleotidase: surE.
dGDP <=> dGTP. dGTP + Pyruvate <=> dGDP + Phosphoenolpyruvate (R01858, EC 2.7.1.40). Catalysed by pyruvate kinase: pyk.
dCDP <=> dCMP. ATP + dCMP <=> ADP + dCDP (R01665, EC 2.7.4.25). Catalysed by CMP/dCMP kinase: cmk.
Links Enzyme N6-(lipoyl)lysine + 4-Methyl-2-oxopentanoate and [Dihydrolipoyllysine-residue (2-methylpropanoyl)transferase] S-(3-methylbutanoyl)dihydrolipoyllysine. 4-Methyl-2-oxopentanoate + Enzyme N6-(lipoyl)lysine <=> [Dihydrolipoyllysine-residue (2-methylpropanoyl)transferase] S-(3-methylbutanoyl)dihydrolipoyllysine + CO2 (R01702, EC 1.2.4.4). Catalysed by 2-oxoisovalerate dehydrogenase E1 component subunit alpha: pdhA.
Pyridoxal phosphate <=> Pyridoxamine phosphate. Pyridoxamine phosphate + H2O + Oxygen <=> Pyridoxal phosphate + Ammonia + Hydrogen peroxide (R00277, EC 1.4.3.5). Catalysed by pyridoxamine 5'-phosphate oxidase: pdxH.
O-Phospho-L-serine <=> L-Cysteine. O-Phospho-L-serine + Hydrogen sulfide <=> L-Cysteine + Orthophosphate (R07274, EC 2.5.1.47). Catalysed by cysteine synthase: cysK.
dTTP <=> dTMP. dTTP + H2O <=> dTMP + Diphosphate (R11323, EC 3.6.1.9). Catalysed by nucleoside triphosphate diphosphatase: mazG.
Thymidine <=> dTMP. dTMP + H2O <=> Thymidine + Orthophosphate (R01569, EC 3.1.3.5). Catalysed by 5'/3'-nucleotidase: surE.
7,8-Diaminononanoate <=> 8-Amino-7-(carboxyamino)nonanoate. 7,8-Diaminononanoate + CO2 <=> 8-Amino-7-(carboxyamino)nonanoate (R12933, EC 6.3.3.3). Catalysed by dethiobiotin synthetase: bioD.
Biotin <=> Biotinyl-5'-AMP. ATP + Biotin <=> Diphosphate + Biotinyl-5'-AMP (R01074, EC 6.3.4.15). Catalysed by BirA family transcriptional regulator, biotin operon repressor / biotin---[acetyl-CoA-carboxylase] ligase: birA (ABU614_10850).
Biotinyl-5'-AMP <=> Holo-[carboxylase]. Biotinyl-5'-AMP + Apo-[carboxylase] <=> AMP + Holo-[carboxylase] (R05145, EC 6.3.4.15). Catalysed by BirA family transcriptional regulator, biotin operon repressor / biotin---[acetyl-CoA-carboxylase] ligase: birA.
HCO3- <=> CO2. HCO3- + H+ <=> CO2 + H2O (R10092, EC 4.2.1.1). Catalysed by carbonic anhydrase: ABU614_15465.
Reduced FMN <=> Dimethylbenzimidazole. Reduced FMN + Oxygen <=> Dimethylbenzimidazole + D-Erythrose 4-phosphate + H2O (R09083, EC 1.13.11.79). Catalysed by 5,6-dimethylbenzimidazole synthase: bluB (ABU614_22905).
Propanoate <=> Propanoyl-CoA. ATP + Propanoate + CoA <=> AMP + Diphosphate + Propanoyl-CoA (R00925, EC 6.2.1.1, 6.2.1.17). Catalysed by acetyl-CoA synthetase: acs; propionyl-CoA synthetase: prpE (ABU614_12490).
L-Glutamate 5-semialdehyde <=> L-Glutamate. L-Glutamate 5-semialdehyde + NAD+ + H2O <=> L-Glutamate + NADH + H+ (R00245, EC 1.2.1.88). Catalysed by RHH-type transcriptional regulator, proline utilization regulon repressor / proline dehydrogenase / delta 1-pyrroline-5-carboxylate dehydrogenase: putA.
3'-Phosphoadenylyl sulfate <=> Adenylyl sulfate. 3'-Phosphoadenylyl sulfate + H2O <=> Adenylyl sulfate + Orthophosphate (R00508, EC 3.1.3.7). Catalysed by 3'(2'), 5'-bisphosphate nucleotidase: cysQ (ABU614_01650).
sn-Glycerol 3-phosphate <=> Glycerol. ATP + Glycerol <=> ADP + sn-Glycerol 3-phosphate (R00847, EC 2.7.1.30). Catalysed by glycerol kinase: glpK (ABU614_02470).
sn-Glycerol 3-phosphate <=> Glycerone phosphate. sn-Glycerol 3-phosphate + FAD <=> Glycerone phosphate + FADH2 (R00848, EC 1.1.5.3). Catalysed by glycerol-3-phosphate dehydrogenase: glpD (ABU614_02460).
N-Acetyl-D-glucosamine 6-phosphate <=> D-Glucosamine 6-phosphate. N-Acetyl-D-glucosamine 6-phosphate + H2O <=> D-Glucosamine 6-phosphate + Acetate (R02059, EC 3.5.1.25). Catalysed by N-acetylglucosamine-6-phosphate deacetylase: nagA (ABU614_05285), nagA (ABU614_22600).
CDP-diacylglycerol <=> Phosphatidylglycerophosphate. CDP-diacylglycerol + sn-Glycerol 3-phosphate <=> CMP + Phosphatidylglycerophosphate (R01801, EC 2.7.8.5). Catalysed by CDP-diacylglycerol---glycerol-3-phosphate 3-phosphatidyltransferase: pgsA (ABU614_19840).
Cardiolipin <=> Phosphatidylglycerol. 2 Phosphatidylglycerol <=> Cardiolipin + Glycerol (R07390, EC 2.7.8.-). Catalysed by cardiolipin synthase A/B: cls (ABU614_05985), ABU614_19635.
Glutathione <=> Cys-Gly. Glutathione + H2O <=> Cys-Gly + L-Glutamate (R00494, EC 3.4.19.13). Catalysed by gamma-glutamyltranspeptidase / glutathione hydrolase: ggt (ABU614_05185), ggt (ABU614_21895).
Glutathione <=> (5-L-Glutamyl)-L-amino acid. Glutathione + L-Amino acid <=> Cys-Gly + (5-L-Glutamyl)-L-amino acid (R01262, EC 2.3.2.2). Catalysed by gamma-glutamyltranspeptidase / glutathione hydrolase: ggt.
R-S-Glutathione <=> R-S-Cysteinylglycine. R-S-Glutathione + H2O <=> R-S-Cysteinylglycine + L-Glutamate (R03916, EC 2.3.2.2). Catalysed by gamma-glutamyltranspeptidase / glutathione hydrolase: ggt.
Glutathione disulfide <=> Glutathione. 2 Glutathione + NADP+ <=> Glutathione disulfide + NADPH + H+ (R00115, EC 1.8.1.7). Catalysed by glutathione reductase (NADPH): gorA (ABU614_13255).
4-Hydroxy-2-oxoglutarate <=> Glyoxylate. 4-Hydroxy-2-oxoglutarate <=> Pyruvate + Glyoxylate (R00470, EC 4.1.3.42). Catalysed by 2-dehydro-3-deoxyphosphogluconate aldolase / (4S)-4-hydroxy-2-oxoglutarate aldolase: eda.
L-Asparagine <=> L-Aspartate. ATP + L-Aspartate + L-Glutamine + H2O <=> AMP + Diphosphate + L-Asparagine + L-Glutamate (R00578, EC 6.3.5.4). Catalysed by asparagine synthase (glutamine-hydrolysing): asnB (ABU614_19945), asnB (ABU614_21075).
ITP <=> IMP. ITP + H2O <=> IMP + Diphosphate (R00720, EC 3.6.1.66, 3.6.1.8). Catalysed by nucleoside triphosphate diphosphatase: mazG.
ITP <=> IDP. ATP + IDP <=> ADP + ITP (R00722, EC 2.7.4.6). Catalysed by nucleoside-diphosphate kinase: ndk.
ADP-ribose <=> D-Ribose 5-phosphate. ADP-ribose + H2O <=> AMP + D-Ribose 5-phosphate (R01054, EC 3.6.1.-). Catalysed by ADP compounds hydrolase: nudE (ABU614_01655).
Cob(I)alamin <=> Cobamide coenzyme. ATP + Cob(I)alamin <=> Triphosphate + Cobamide coenzyme (R01492, EC 2.5.1.17). Catalysed by cob(I)alamin adenosyltransferase: cobO.
Deoxycytidine <=> dCMP. dCMP + H2O <=> Deoxycytidine + Orthophosphate (R01664, EC 3.1.3.5). Catalysed by 5'/3'-nucleotidase: surE.
Pyridoxal <=> Pyridoxamine. Pyridoxamine + H2O + Oxygen <=> Pyridoxal + Ammonia + Hydrogen peroxide (R01710, EC 1.4.3.5). Catalysed by pyridoxamine 5'-phosphate oxidase: pdxH.
Pyridoxal <=> Pyridoxine. Pyridoxine + Oxygen <=> Pyridoxal + Hydrogen peroxide (R01711, EC 1.4.3.5). Catalysed by pyridoxamine 5'-phosphate oxidase: pdxH.
(R)-S-Lactoylglutathione <=> (R)-Lactate. (R)-S-Lactoylglutathione + H2O <=> Glutathione + (R)-Lactate (R01736, EC 3.1.2.6). Catalysed by hydroxyacylglutathione hydrolase: gloB (ABU614_14220).
2-Keto-D-gluconic acid <=> D-Gluconic acid. D-Gluconic acid + NADP+ <=> 2-Keto-D-gluconic acid + NADPH + H+ (R01739, EC 1.1.1.215). Catalysed by glyoxylate/hydroxypyruvate/2-ketogluconate reductase: ABU614_16180.
Nicotinamide-beta-riboside <=> Nicotinamide D-ribonucleotide. Nicotinamide D-ribonucleotide + H2O <=> Nicotinamide-beta-riboside + Orthophosphate (R02323, EC 3.1.3.5). Catalysed by 5'/3'-nucleotidase: surE.
Nicotinamide D-ribonucleotide <=> NAD+. NAD+ + H2O <=> AMP + Nicotinamide D-ribonucleotide (R00103, EC 3.6.1.22, 3.6.1.9). Catalysed by NAD+ diphosphatase: nudC; nucleoside triphosphate diphosphatase: mazG.
Nicotinamide D-ribonucleotide <=> NAD+. ATP + Nicotinamide D-ribonucleotide <=> Diphosphate + NAD+ (R00137, EC 2.7.7.18). Catalysed by nicotinate-nucleotide adenylyltransferase: nadD.
Deoxyuridine <=> dUMP. dUMP + H2O <=> Deoxyuridine + Orthophosphate (R02102, EC 3.1.3.5). Catalysed by 5'/3'-nucleotidase: surE.
(R)-S-Lactoylglutathione <=> Methylglyoxal. (R)-S-Lactoylglutathione <=> Glutathione + Methylglyoxal (R02530, EC 4.4.1.5). Catalysed by lactoylglutathione lyase: gloA (ABU614_11805).
UDP-N-acetylmuramoyl-L-alanyl-gamma-D-glutamyl-L-lysine <=> UDPMurNAc(oyl-L-Ala-D-gamma-Glu-L-Lys-D-Ala-D-Ala). ATP + UDP-N-acetylmuramoyl-L-alanyl-gamma-D-glutamyl-L-lysine + D-Alanyl-D-alanine <=> ADP + Orthophosphate + UDPMurNAc(oyl-L-Ala-D-gamma-Glu-L-Lys-D-Ala-D-Ala) (R04573, EC 6.3.2.10). Catalysed by UDP-N-acetylmuramoyl-tripeptide--D-alanyl-D-alanine ligase: murF.
3'-AMP <=> Adenosine. 3'-AMP + H2O <=> Adenosine + Orthophosphate (R01562, EC 3.1.3.6). Catalysed by 5'/3'-nucleotidase: surE.
3'-UMP <=> Uridine. 3'-UMP + H2O <=> Uridine + Orthophosphate (R01877, EC 3.1.3.6). Catalysed by 5'/3'-nucleotidase: surE.
Carbamate <=> Carbamoyl phosphate. ATP + Carbamate <=> ADP + Carbamoyl phosphate (R01395, EC 6.3.5.5). Catalysed by carbamoyl-phosphate synthase large subunit: carB; carbamoyl-phosphate synthase small subunit: carA.
Phylloquinone <=> Phylloquinol. Phylloquinone + NADH + H+ <=> Phylloquinol + NAD+ (R03816, EC 1.6.5.2). Catalysed by NAD(P)H dehydrogenase (quinone): wrbA.
3'-CMP <=> Cytidine. 3'-CMP + H2O <=> Cytidine + Orthophosphate (R02370, EC 3.1.3.6). Catalysed by 5'/3'-nucleotidase: surE.
Selenohomocysteine <=> L-Selenomethionine. Selenohomocysteine + 5-Methyltetrahydropteroyltri-L-glutamate <=> L-Selenomethionine + Tetrahydropteroyltri-L-glutamate (R09365, EC 2.1.1.14). Catalysed by 5-methyltetrahydropteroyltriglutamate--homocysteine methyltransferase: metE.
Guanosine 3'-phosphate <=> Guanosine. Guanosine 3'-phosphate + H2O <=> Guanosine + Orthophosphate (R02148, EC 3.1.3.6). Catalysed by 5'/3'-nucleotidase: surE.
trans-3-Chloro-2-propene-1-ol <=> trans-1,3-Dichloropropene. trans-1,3-Dichloropropene + H2O <=> trans-3-Chloro-2-propene-1-ol + Hydrochloric acid (R05367, EC 3.8.1.5). Catalysed by haloalkane dehalogenase: ABU614_09190.
cis-3-Chloro-2-propene-1-ol <=> cis-1,3-Dichloropropene. cis-1,3-Dichloropropene + H2O <=> cis-3-Chloro-2-propene-1-ol + Hydrochloric acid (R05368, EC 3.8.1.5). Catalysed by haloalkane dehalogenase: ABU614_09190.
2-Chloroethanol <=> 1,2-Dichloroethane. 1,2-Dichloroethane + H2O <=> 2-Chloroethanol + Hydrochloric acid (R05284, EC 3.8.1.5). Catalysed by haloalkane dehalogenase: ABU614_09190.
gamma-L-Glutamyl-L-2-aminobutyrate <=> Ophthalmate. ATP + gamma-L-Glutamyl-L-2-aminobutyrate + Glycine <=> ADP + Orthophosphate + Ophthalmate (R10994, EC 6.3.2.3). Catalysed by glutathione synthase: gshB.
UDP-N-acetylmuramoyl-L-alanine <=> UDP-N-acetyl-alpha-D-muramoyl-L-alanyl-L-glutamate. ATP + UDP-N-acetylmuramoyl-L-alanine + L-Glutamate <=> ADP + Orthophosphate + UDP-N-acetyl-alpha-D-muramoyl-L-alanyl-L-glutamate (R12272, EC 6.3.2.53). Catalysed by UDP-N-acetylmuramoyl-L-alanine---L-glutamate ligase: murD (ABU614_22620).
UDP-N-acetyl-alpha-D-muramoyl-L-alanyl-L-glutamate <=> UDP-N-acetylmuramoyl-L-alanyl-D-glutamate. ATP + UDP-N-acetyl-alpha-D-muramoyl-L-alanyl-L-glutamate + H2O <=> AMP + Diphosphate + UDP-N-acetylmuramoyl-L-alanyl-D-glutamate (R12271, EC 5.1.1.23). Catalysed by UDP-N-acetyl-alpha-D-muramoyl-L-alanyl-L-glutamate epimerase: murL (ABU614_22625).
Acyl-[acyl-carrier protein] + Malonyl-[acyl-carrier protein] <=> 3-Oxoacyl-[acyl-carrier protein] + CO2 + Acyl-carrier protein (R02768, EC 2.3.1.179). Catalysed by 3-oxoacyl-[acyl-carrier-protein] synthase II: fabF.
1,3,4,6-Tetrachloro-1,4-cyclohexadiene + H2O <=> 2,4,5-Trichloro-2,5-cyclohexadiene-1-ol + Hydrochloric acid (R05369, EC 3.8.1.5). Catalysed by haloalkane dehalogenase: ABU614_09190.
2,4,5-Trichloro-2,5-cyclohexadiene-1-ol + H2O <=> 2,5-Dichloro-2,5-cyclohexadiene-1,4-diol + Hydrochloric acid (R05370, EC 3.8.1.5). Catalysed by haloalkane dehalogenase: ABU614_09190.

## Other genes on the map
cydX (ABU614_16375): cytochrome bd-I ubiquinol oxidase subunit X [K00424; EC 7.1.1.7]
atpE (ABU614_03110): F-type H+-transporting ATPase subunit c [K02110]
atpA (ABU614_03095): F-type H+/Na+-transporting ATPase subunit alpha [K02111; EC 7.1.2.2, 7.2.2.1]
atpD (ABU614_03085): F-type H+/Na+-transporting ATPase subunit beta [K02112; EC 7.1.2.2, 7.2.2.1]
atpG (ABU614_03090): F-type H+-transporting ATPase subunit gamma [K02115]
ctaD (ABU614_04160): cytochrome c oxidase subunit I [K02274; EC 7.1.1.9]
coxB (ABU614_04165): cytochrome c oxidase subunit II [K02275; EC 7.1.1.9]
mrcB (ABU614_01765): penicillin-binding protein 1B [K05365; EC 2.4.99.28, 3.4.16.4]
pbpC (ABU614_18680): penicillin-binding protein 1C [K05367; EC 2.4.99.28]
mrdA (ABU614_09950): penicillin-binding protein 2 [K05515; EC 3.4.16.4]

## Modules complete in this genome
Histidine biosynthesis, PRPP => histidine (M00026)
De novo purine biosynthesis, PRPP + glutamine => IMP (M00048)
Adenine ribonucleotide biosynthesis, IMP => ADP,ATP (M00049)
Leucine degradation, leucine => acetoacetate + acetyl-CoA (M00036)
NADH:quinone oxidoreductase, prokaryotes (M00144)
Citrate cycle, first carbon oxidation, oxaloacetate => 2-oxoglutarate (M00010)
Citrate cycle, second carbon oxidation, 2-oxoglutarate => oxaloacetate (M00011)
Glyoxylate cycle (M00012)
Gluconeogenesis, oxaloacetate => fructose-6P (M00003)
Pentose phosphate pathway, oxidative phase, glucose-6P => ribulose-5P (M00006)
Pentose phosphate pathway, non-oxidative phase, fructose-6P => ribose-5P (M00007)
Entner-Doudoroff pathway, glucose-6P => glyceraldehyde-3P + pyruvate (M00008)
Lysine biosynthesis, succinyl-DAP pathway, aspartate => lysine (M00016)
C5 isoprenoid biosynthesis, non-mevalonate pathway (M00096)
Cytochrome c oxidase, prokaryotes (M00155)
Galactonate degradation, De Ley-Doudoroff pathway, galactonate => glycerate-3P (M00552)
F-type ATPase, prokaryotes and chloroplasts (M00157)
Pyruvate oxidation, pyruvate => acetyl-CoA (M00307)
Phosphatidylethanolamine (PE) biosynthesis, PA => PS => PE (M00093)
Proline degradation, proline => glutamate (M00970)
UDP-GlcNAc biosynthesis, prokaryotes, Fru-6P => UDP-GlcNAc (M00909)
UDP-MurNAc biosynthesis, Fru-6P => UDP-MurNAc (M00995)
PreQ1 biosynthesis, GTP => 7-Aminomethyl-7-deazaguanine (M00988)
Methylcitrate cycle (M00982)
